iJO1366_ENGINEERED (hscotthinton/COBRApy-based_Metabolic_Modeling_Course): Alternate Carbon Metabolism
Organism: Escherichia coli str. K-12 substr. MG1655
195 reactions and 178 genes.

reaction | equation | compartment | EC | gene rule | PMID
3HCINNMH: 3-hydroxycinnamate hydroxylase | NADH + H+ + O2 + 3-hydroxycinnamic acid → NAD+ + 2,3-dihydroxicinnamic acid + H2O | cytoplasm | 1.14.13.127 | mhpA | -
DHCINDO: 2,3-dihydroxycinnamate 1,2-dioxygenase | 2,3-dihydroxicinnamic acid + O2 → H+ + 2-hydroxy-6-ketononatrienedioate | cytoplasm | 1.13.11.16 | mhpB | -
HKNTDH: 2-hydroxy-6-ketononotrienedioate hydrolase | 2-hydroxy-6-ketononatrienedioate + H2O → Fumarate + H+ + 2-Oxopent-4-enoate | cytoplasm | 3.7.1.14 | mhpC | -
OP4ENH: 2-oxopent-4-enoate hydratase | H2O + 2-Oxopent-4-enoate → 4-Hydroxy-2-oxopentanoate | cytoplasm | 4.2.1.80 | mhpD | -
HOPNTAL: 4-hydroxy-2-oxopentanoate aldolase | 4-Hydroxy-2-oxopentanoate → Acetaldehyde + Pyruvate | cytoplasm | 4.1.2, 4.1.2.n4, 4.1.3.39 | mhpE | -
ALDD2x: aldehyde dehydrogenase (acetaldehyde, NAD) | NAD+ + Acetaldehyde + H2O → NADH + 2 H+ + Acetate | cytoplasm | 1.2.1.3, 1.2.1.5 | puuC | -
ALDD2y: aldehyde dehydrogenase (acetaldehyde, NADP) | Acetaldehyde + NADP+ + H2O → NADPH + 2 H+ + Acetate | cytoplasm | 1.2.1.-, 1.2.1.4, 1.2.1.5 | aldB | -
DDPGALA: 2-dehydro-3-deoxy-6-phosphogalactonate aldolase | 2-Dehydro-3-deoxy-D-galactonate 6-phosphate ⇌ Pyruvate + Glyceraldehyde 3-phosphate | cytoplasm | 4.1.2.21, 4.1.2.55 | dgoA | -
TGBPA: Tagatose-bisphosphate aldolase | D-Tagatose 1,6-biphosphate ⇌ Glyceraldehyde 3-phosphate + Dihydroxyacetone phosphate | cytoplasm | 4.1.2.40 | (kbaZ and kbaY) or (gatZ and gatY) | -
FCLPA: L-fuculose 1-phosphate aldolase | L-Fuculose 1-phosphate ⇌ L-Lactaldehyde + Dihydroxyacetone phosphate | cytoplasm | 4.1.2.17 | ygbL or fucA | -
G3PD2: glycerol-3-phosphate dehydrogenase (NADP) | NADP+ + Glycerol 3-phosphate ⇌ NADPH + H+ + Dihydroxyacetone phosphate | cytoplasm | 1.1.1.94 | gpsA | -
RMPA: Rhamnulose-1-phosphate aldolase | L-Rhamnulose 1-phosphate ⇌ L-Lactaldehyde + Dihydroxyacetone phosphate | cytoplasm | 4.1.2.19 | rhaD | -
LCADi: lactaldehyde dehydrogenase | NAD+ + L-Lactaldehyde + H2O → NADH + 2 H+ + L-Lactate | cytoplasm | 1.2.1.22 | aldA | -
LCARS: lacaldehyde reductase (S-propane-1,2-diol forming) | L-Lactaldehyde + H+ + NADH ⇌ NAD+ + (S)-Propane-1,2-diol | cytoplasm | 1.1.1.77 | fucO | -
MCITL2: methylisocitrate lyase | methylisocitrate ⇌ Pyruvate + Succinate | cytoplasm | 4.1.3.30 | prpB | -
PPCSCT: Propanoyl-CoA: succinate CoA-transferase | Propanoyl-CoA + Succinate → Succinyl-CoA + Propionate (n-C3:0) | cytoplasm | 2.8.3.1 | scpC | -
ACCOAL: acetate-CoA ligase (ADP-forming) | Propionate (n-C3:0) + ATP + CoA → Phosphate + ADP + Propanoyl-CoA | cytoplasm | 6.2.1.13 | acs | -
MCITS: 2-methylcitrate synthase | Oxaloacetate + Propanoyl-CoA + H2O → H+ + 2-Methylcitrate + CoA | cytoplasm | 2.3.3.5 | prpC | -
MCITD: 2-methylcitrate dehydratase | 2-Methylcitrate → cis-2-Methylaconitate + H2O | cytoplasm | 4.2.1.79 | prpD | -
MICITDr: 2-methylisocitrate dehydratase | cis-2-Methylaconitate + H2O ⇌ methylisocitrate | cytoplasm | 4.2.1.99 | acnB | -
PTA2: Phosphate acetyltransferase | Phosphate + Propanoyl-CoA → Propanoyl phosphate + CoA | cytoplasm | 2.3.1.222, 2.3.1.8 | pta | -
PPAKr: Propionate kinase | ADP + Propanoyl phosphate ⇌ Propionate (n-C3:0) + ATP | cytoplasm | 2.7.2.15 | tdcD | -
MMM: Methylmalonyl-CoA mutase | Succinyl-CoA → (S)-Methylmalonyl-CoA | cytoplasm | - | scpA | -
MMCD: Methylmalonyl-CoA decarboxylase | H+ + (S)-Methylmalonyl-CoA → Propanoyl-CoA + CO2 | cytoplasm | 4.1.1.41, 4.1.1.9 | scpB | -
3HPPPNH: 3-(3-hydroxy-phenyl)propionate hydroxylase | NADH + H+ + 3-(3-hydroxy-phenyl)propionate + O2 → 3-(2,3-Dihydroxyphenyl)propanoate + NAD+ + H2O | cytoplasm | 1.14.13.127 | mhpA | -
HPPPNDO: 2,3-dihydroxypheylpropionate 1,2-dioxygenase | 3-(2,3-Dihydroxyphenyl)propanoate + O2 → H+ + 2-Hydroxy-6-oxonona-2,4-diene-1,9-dioate | cytoplasm | 1.13.11.16 | mhpB | -
HKNDDH: 2-hydroxy-6-ketonona-2,4-dienedioic acid hydrolase | 2-Hydroxy-6-oxonona-2,4-diene-1,9-dioate + H2O → Succinate + H+ + 2-Oxopent-4-enoate | cytoplasm | 3.7.1.14 | mhpC | -
A5PISO: arabinose-5-phosphate isomerase | D-Ribulose 5-phosphate ⇌ D-Arabinose 5-phosphate | cytoplasm | 5.3.1.13 | kdsD or gutQ | -
AAMYL: alpha-amylase | 1,4-alpha-D-glucan → Maltohexaose | cytoplasm | - | amyA | -
AMALT4: Amylomaltase (maltohexaose) | Maltohexaose + Maltose → D-Glucose + Maltoheptaose | cytoplasm | 2.4.1.25 | malQ | -
GLCATr: D-glucose O-acetyltransferase | D-Glucose + Acetyl-CoA ⇌ 6-Acetyl-D-glucose + CoA | cytoplasm | 2.3.1.79 | maa | -
XYLI2: xylose isomerase | D-Glucose ⇌ D-Fructose | cytoplasm | 5.3.1.5 | xylA | -
HEX7: hexokinase (D-fructose:ATP) | D-Fructose + ATP → ADP + H+ + D-Fructose 6-phosphate | cytoplasm | 2.7.1.1, 2.7.1.4 | mak | -
ALLULPE: Allulose 6-phosphate epimerase | Allulose 6-phosphate ⇌ D-Fructose 6-phosphate | cytoplasm | 5.1.3, 5.1.3.- | alsE | -
F6PP: D-fructose 6-phosphate phosphatase | H2O + D-Fructose 6-phosphate → D-Fructose + Phosphate | cytoplasm | - | ybiV | -
M1PD: mannitol-1-phosphate 5-dehydrogenase | NAD+ + D-Mannitol 1-phosphate ⇌ NADH + H+ + D-Fructose 6-phosphate | cytoplasm | 1.1.1.17 | mtlD | -
MAN6PI: mannose-6-phosphate isomerase | D-Mannose 6-phosphate ⇌ D-Fructose 6-phosphate | cytoplasm | 5.3.1.8 | manA | -
SBTPD: sorbitol-6-phosphate dehydrogenase | NAD+ + D-Sorbitol 6-phosphate ⇌ NADH + H+ + D-Fructose 6-phosphate | cytoplasm | 1.1.1.140 | srlD | -
MLTG5: Maltodextrin glucosidase (maltoheptaose) | H2O + Maltoheptaose → D-Glucose + Maltohexaose | cytoplasm | 3.2.1.20 | malZ | -
MLTG4: Maltodextrin glucosidase (maltohexaose) | Maltohexaose + H2O → D-Glucose + Maltopentaose | cytoplasm | 3.2.1.20 | malZ | -
AMALT3: Amylomaltase (maltopentaose) | Maltopentaose + Maltose → D-Glucose + Maltohexaose | cytoplasm | 2.4.1.25 | malQ | -
MLTP2: Maltodextrin phosphorylase (maltohexaose) | Phosphate + Maltohexaose ⇌ D-Glucose 1-phosphate + Maltopentaose | cytoplasm | 2.4.1.1 | malP | -
MLTP1: Maltodextrin phosphorylase (maltopentaose) | Phosphate + Maltopentaose ⇌ D-Glucose 1-phosphate + Maltotetraose | cytoplasm | 2.4.1.1 | malP | -
MLTP3: Maltodextrin phosphorylase (maltoheptaose) | Phosphate + Maltoheptaose ⇌ D-Glucose 1-phosphate + Maltohexaose | cytoplasm | 2.4.1.1 | malP | -
PGMT: phosphoglucomutase | D-Glucose 1-phosphate ⇌ D-Glucose 6-phosphate | cytoplasm | 5.4.2.2, 5.4.2.5, 5.4.2.8 | yqaB or pgm | -
FRULYSDG: Fructoselysine phosphate deglycase | H2O + fructoselysine Phosphate ⇌ D-Glucose 6-phosphate + L-Lysine | cytoplasm | - | frlB | -
TRE6PS: alpha,alpha-trehalose-phosphate synthase (UDP-forming) | UDPglucose + D-Glucose 6-phosphate → H+ + alpha,alpha'-Trehalose 6-phosphate + UDP | cytoplasm | 2.4.1.15 | otsA | -
TRE6PH: trehalose-6-phosphate hydrolase | H2O + alpha,alpha'-Trehalose 6-phosphate → D-Glucose 6-phosphate + D-Glucose | cytoplasm | 3.2.1.122, 3.2.1.93 | treC | -
TRE6PP: trehalose-phosphatase | alpha,alpha'-Trehalose 6-phosphate + H2O → Phosphate + Trehalose | cytoplasm | 3.1.3.12 | otsB | -
TREH: alpha,alpha-trehalase | H2O + Trehalose → 2 D-Glucose | cytoplasm | 3.2.1.28 | treF | -
UGLT: UDPglucose--hexose-1-phosphate uridylyltransferase | UDPglucose + alpha-D-Galactose 1-phosphate ⇌ D-Glucose 1-phosphate + UDPgalactose | cytoplasm | 2.7.7.12 | galT | -
UDPG4E: UDPglucose 4-epimerase | UDPglucose ⇌ UDPgalactose | cytoplasm | 5.1.3.2 | galE | -
AMALT2: Amylomaltase (maltotetraose) | Maltose + Maltotetraose → D-Glucose + Maltopentaose | cytoplasm | 2.4.1.25 | malQ | -
MLTG3: Maltodextrin glucosidase (maltopentaose) | H2O + Maltopentaose → D-Glucose + Maltotetraose | cytoplasm | 3.2.1.20, 3.2.1.74 | malZ | -
MLTG2: Maltodextrin glucosidase (maltotetraose) | H2O + Maltotetraose → Maltotriose + D-Glucose | cytoplasm | - | malZ | -
AMALT1: Amylomaltase (maltotriose) | Maltose + Maltotriose → Maltotetraose + D-Glucose | cytoplasm | 2.4.1.25 | malQ | -
MLTG1: Maltodextrin glucosidase (maltotriose) | Maltotriose + H2O → D-Glucose + Maltose | cytoplasm | 3.2.1.20 | malZ | -
MALTATr: maltose O-acetyltransferase | Acetyl-CoA + Maltose ⇌ Acetyl-maltose + CoA | cytoplasm | 2.3.1.79 | maa | -
AAMYLpp: alpha-amylase (periplasm) | 1,4-alpha-D-glucan → Maltohexaose | periplasm | - | malS | -
AB6PGH: Arbutin 6-phosphate glucohydrolase | Arbutin 6-phosphate + H2O → D-Glucose 6-phosphate + Hydroquinone | cytoplasm | 3.2.1.86 | bglA | -
ACM6PH: N-acetylmuramate 6-phosphate hydrolase | N-acetylmuramate 6-phosphate + H2O → N-Acetyl-D-glucosamine 6-phosphate + D-Lactate | cytoplasm | 4.2.1.126 | murQ | -
AGDC: N-acetylglucosamine-6-phosphate deacetylase | N-Acetyl-D-glucosamine 6-phosphate + H2O → D-Glucosamine 6-phosphate + Acetate | cytoplasm | 3.5.1.25 | nagA | -
G6PDA: glucosamine-6-phosphate deaminase | D-Glucosamine 6-phosphate + H2O → Ammonium + D-Fructose 6-phosphate | cytoplasm | 3.5.99.6 | nagB | -
AMANAPEr: N-acetylmannosamine 6-phosphate epimerase | N-Acetyl-D-mannosamine 6-phosphate ⇌ N-Acetyl-D-glucosamine 6-phosphate | cytoplasm | 5.1.3.9 | nanE | -
ACNML: N-Acetylneuraminate lyase | N-Acetylneuraminate → N-Acetyl-D-mannosamine + Pyruvate | cytoplasm | 4.1.3.3 | nanA | -
AMANK: N-acetyl-D-mannosamine kinase | N-Acetyl-D-mannosamine + ATP → ADP + N-Acetyl-D-mannosamine 6-phosphate + H+ | cytoplasm | 2.7.1.60 | nanK | -
ADNUC: adenosine hydrolase | Adenosine + H2O → D-Ribose + Adenine | cytoplasm | 3.2.2.1, 3.2.2.7, 3.2.2.8 | rihC | -
RBK: ribokinase | D-Ribose + ATP → alpha-D-Ribose 5-phosphate + H+ + ADP | cytoplasm | 2.7.1.15 | rbsK | -
PPM: phosphopentomutase | alpha-D-Ribose 1-phosphate ⇌ alpha-D-Ribose 5-phosphate | cytoplasm | 5.4.2, 5.4.2.2, 5.4.2.7 | yhfW or deoB | -
R5PP: ribose 5-phosphate phosphatase | alpha-D-Ribose 5-phosphate + H2O → Phosphate + D-Ribose | cytoplasm | - | ybiV | -
ALCD19: alcohol dehydrogenase (glycerol) | NADH + H+ + D-Glyceraldehyde ⇌ NAD+ + Glycerol | cytoplasm | 1.1.1.21, 1.1.1.72 | frmA | -
GLYCDx: Glycerol dehydrogenase | NAD+ + Glycerol → NADH + H+ + Dihydroxyacetone | cytoplasm | 1.1.1.6 | gldA | -
DHAPT: Dihydroxyacetone phosphotransferase | Dihydroxyacetone + Phosphoenolpyruvate → Dihydroxyacetone phosphate + Pyruvate | cytoplasm | 2.7.1.121 | dhaK and dhaL and dhaM and ptsH and ptsI | - Closed in the default model.
GLYK: glycerol kinase | Glycerol + ATP → ADP + H+ + Glycerol 3-phosphate | cytoplasm | 2.7.1.30 | glpK | -
G3PT: glycerol-3-phosphatase | Glycerol 3-phosphate + H2O → Phosphate + Glycerol | cytoplasm | 3.1.3.2, 3.1.3.21 | ybiV | -
ALDD19xr: aldehyde dehydrogenase (phenylacetaldehyde, NAD) | NAD+ + Phenylacetaldehyde + H2O ⇌ NADH + Phenylacetic acid + 2 H+ | cytoplasm | 1.2.1.39, 1.2.1.5 | feaB | -
PACCOAL: phenylacetate-CoA ligase | Phenylacetic acid + ATP + CoA → AMP + Phenylacetyl-CoA + Diphosphate | cytoplasm | 6.2.1.30 | paaK | -
PACCOAE: ring 1,2-phenylacetyl-CoA epoxidase (NADPH) | NADPH + H+ + O2 + Phenylacetyl-CoA → Ring 1,2-epoxyphenylacetyl-CoA + NADP+ + H2O | cytoplasm | - | paaA and paaB and paaC and paaD and paaE | -
REPHACCOAI: ring 1,2-epoxyphenylacetyl-CoA isomerase (oxepin-CoA forming) | Ring 1,2-epoxyphenylacetyl-CoA ⇌ 2-oxepin-2(3H)-ylideneacetyl-CoA | cytoplasm | - | paaG | -
OXCOAHDH: oxepin-CoA hydrolase/ 3-oxo-5,6-dehydrosuberyl-CoA semialdehyde dehydrogenase (NADP+) | 2 H2O + NADP+ + 2-oxepin-2(3H)-ylideneacetyl-CoA → NADPH + 3-oxo-5,6-dehydrosuberyl-CoA + 2 H+ | cytoplasm | - | paaZ | -
OXDHCOAT: 3-oxo-5,6-dehydrosuberyl-CoA thiolase | CoA + 3-oxo-5,6-dehydrosuberyl-CoA → Acetyl-CoA + 2,3-dehydroadipyl-CoA | cytoplasm | 2.3.1.223 | paaG and paaJ | -
DHACOAH: 2,3-dehydroadipyl-CoA hydratase | 2,3-dehydroadipyl-CoA + H2O ⇌ (3S)-3-Hydroxyadipyl-CoA | cytoplasm | 4.2.1.17 | paaF | -
HADPCOADH3: 3-hydroxyadipyl-CoA dehydrogenase (NAD+) | NAD+ + (3S)-3-Hydroxyadipyl-CoA ⇌ NADH + H+ + 3-Oxoadipyl-CoA | cytoplasm | 1.1.1.157, 1.1.1.35 | paaH | -
3OXCOAT: 3-oxoadipyl-CoA thiolase | 3-Oxoadipyl-CoA + CoA → Succinyl-CoA + Acetyl-CoA | cytoplasm | 2.3.1.16, 2.3.1.174 | paaJ | -
ACACCT: acetyl-CoA:acetoacetyl-CoA transferase | Acetyl-CoA + Acetoacetate → Acetate + Acetoacetyl-CoA | cytoplasm | 2.8.3.8, 2.8.3.9 | atoD and atoA | -
BUTCT: Acetyl-CoA:butyrate-CoA transferase | Acetyl-CoA + Butyrate (n-C4:0) → Butanoyl-CoA + Acetate | cytoplasm | 2.8.3.8 | atoD and atoA | -
HXCT: Acetyl-CoA:hexanoate-CoA transferase | Acetyl-CoA + Hexanoate (n-C6:0) → Hexanoyl-CoA (n-C6:0CoA) + Acetate | cytoplasm | 2.8.3.8 | atoD and atoA | -
ALDD3y: aldehyde dehydrogenase (propanal, NADP) | Propanal + H2O + NADP+ → NADPH + 2 H+ + Propionate (n-C3:0) | cytoplasm | - | aldB | -
ALDD4: aldehyde dehydrogenase (butanal, NAD) | NAD+ + H2O + Butanal → NADH + 2 H+ + Butyrate (n-C4:0) | cytoplasm | - | - | -
ALLK: Allose kinase | ATP + D-Allose → ADP + D-Allose 6-phosphate + H+ | cytoplasm | 2.7.1.55 | alsK | -
ALLPI: Allose 6-phosphate isomerase | D-Allose 6-phosphate ⇌ Allulose 6-phosphate | cytoplasm | 5.3.1.6 | rpiB | -
ALLTAMH: allantoate amidohydrolase | 2 H+ + 2 H2O + Allantoate → CO2 + 2 Ammonium + (-)-Ureidoglycolate | cytoplasm | 3.5.3.9 | allC | -
URDGLYCD: ureidoglycolate dehydrogenase | NAD+ + (-)-Ureidoglycolate → Oxalureate + H+ + NADH | cytoplasm | 1.1.1.154, 1.1.1.350 | allD | -
ALTRH: altronate hydrolase | D-Altronate → H2O + 2-Dehydro-3-deoxy-D-gluconate | cytoplasm | 4.2.1.7 | uxaA | -
DDGLK: 2-dehydro-3-deoxygluconokinase | 2-Dehydro-3-deoxy-D-gluconate + ATP → ADP + H+ + 2-Dehydro-3-deoxy-D-gluconate 6-phosphate | cytoplasm | 2.7.1.178, 2.7.1.45 | kdgK | -
ARAI: L-arabinose isomerase | L-Arabinose ⇌ L-Ribulose | cytoplasm | 5.3.1.4, 5.3.1.5 | araA | -
RBK_L1: L-ribulokinase (L-ribulose) | L-Ribulose + ATP → ADP + L-Ribulose 5-phosphate + H+ | cytoplasm | 2.7.1.16 | araB | -
RBP4E: L-ribulose-phosphate 4-epimerase | L-Ribulose 5-phosphate ⇌ D-Xylulose 5-phosphate | cytoplasm | 5.1.3.4 | ulaF or sgbE or araD | -
ASCBPL: L-ascorbate 6-phosphate lactonase | L-ascorbate-6-phosphate + H2O → 3-keto-L-gulonate-6-phosphate + H+ | cytoplasm | 3.1.1, 3.1.1.- | ulaG | -
KG6PDC: 3-keto-L-gulonate 6-phosphate decarboxylase | 3-keto-L-gulonate-6-phosphate + H+ → L-Xylulose 5-phosphate + CO2 | cytoplasm | 4.1.1.85 | ulaD or sgbH | -
X5PL3E: L-xylulose 5-phosphate 3-epimerase | L-Xylulose 5-phosphate → L-Ribulose 5-phosphate | cytoplasm | 5.-.-.-, 5.1.3.22 | ulaE | -
CINNDO: Cinnamate dioxygenase | NADH + trans-Cinnamate + H+ + O2 → cis-3-(3-carboxyethenyl)-3,5-cyclohexadiene-1,2-diol + NAD+ | cytoplasm | 1.14.12.19 | hcaE and hcaF and hcaC and hcaD | -
DHCIND: 2,3-dihydroxycinnamate dehydrogenase | NAD+ + cis-3-(3-carboxyethenyl)-3,5-cyclohexadiene-1,2-diol → NADH + H+ + 2,3-dihydroxicinnamic acid | cytoplasm | 1.3.1.87 | hcaB | -
CYTDH: Cytidine hydrolase | Cytidine + H2O → Cytosine + D-Ribose | cytoplasm | 3.2.2.3, 3.2.2.8 | rihB or rihA or rihC | -
DAPAL: 2,3-diaminopropionate amonnia lyase | H2O + 2,3-diaminopropionate → 2 Ammonium + Pyruvate | cytoplasm | 4.3.1.15 | ygeX | -
DC6PH: diacetylchitobiose-6-phosphate hydrolase | H2O + diacetylchitobiose-6-phosphate → N-Acetyl-D-glucosamine 6-phosphate + N-Acetyl-D-glucosamine | cytoplasm | - | chbF | -
DHPTDNR: dihydropteridine reductase | NADPH + 6,7-Dihydropteridine + 3 H+ → NADP+ + 5,6,7,8-tetrahydropteridine | cytoplasm | 1.5.1.34 | nfsB | - Closed in the default model.
DHPTDNRN: dihydropteridine reductase (NADH) | NADH + 6,7-Dihydropteridine + 3 H+ → NAD+ + 5,6,7,8-tetrahydropteridine | cytoplasm | 1.5.1.34 | nfsB | - Closed in the default model.
DKGLCNR1: 2,5-diketo-D-gluconate reductase | NADPH + 2,5-diketo-D-gluconate + H+ → NADP+ + 2-Dehydro-L-gulonate | cytoplasm | - | dkgB or dkgA | -
2DGULRGx: 2-Dehydro-L-gulonate reductase to gluconate (NADH) | 2-Dehydro-L-gulonate + H+ + NADH → NAD+ + D-Gluconate | cytoplasm | - | ghrB | -
5DGLCNR: 5-dehydro-D-gluconate reductase | NADPH + 5-Dehydro-D-gluconate + H+ ⇌ NADP+ + D-Gluconate | cytoplasm | 1.1.1, 1.1.1.69 | idnO | -
GNK: gluconokinase | D-Gluconate + ATP → ADP + 6-Phospho-D-gluconate + H+ | cytoplasm | 2.7.1.12 | idnK or gntK | -
2DGULRGy: 2-Dehydro-L-gulonate reductase to gluconate (NADPH) | NADPH + 2-Dehydro-L-gulonate + H+ → NADP+ + D-Gluconate | cytoplasm | - | ghrB | -
2DGULRx: 2-dehydro-L-gulonate reductase (NADH) | NADH + 2-Dehydro-L-gulonate + H+ → NAD+ + L-Idonate | cytoplasm | - | ghrB | -
IDOND: L-idonate 5-dehydrogenase | H+ + 5-Dehydro-D-gluconate + NADH ⇌ NAD+ + L-Idonate | cytoplasm | 1.1.1.264, 1.1.1.366 | idnD | -
2DGULRy: 2-dehydro-L-gulonate reductase (NADPH) | NADPH + H+ + 2-Dehydro-L-gulonate → L-Idonate + NADP+ | cytoplasm | - | ghrB | -
DKGLCNR2x: 2,5-diketo-D-gluconate reductase (NADH) | NADH + 2,5-diketo-D-gluconate + H+ → NAD+ + 5-Dehydro-D-gluconate | cytoplasm | - | ghrB | -
IDOND2: L-indonate 5-dehydrogenase (NADP) | NADPH + H+ + 5-Dehydro-D-gluconate → NADP+ + L-Idonate | cytoplasm | 1.1.1.264 | idnD | -
DKGLCNR2y: 2,5-diketo-D-gluconate reductase (NADPH) | NADPH + 2,5-diketo-D-gluconate + H+ → NADP+ + 5-Dehydro-D-gluconate | cytoplasm | 1.1.1, 1.1.1.215 | ghrB | -
DOGULNR: 2,3 dioxo-L-gulonate reductase | 2,3-Dioxo-L-gulonate + H+ + NADH → 3-Dehydro-L-gulonate + NAD+ | cytoplasm | 1.1.1.130 | yiaK | -
3KGK: 3-keto-L-gulonate kinase | 3-Dehydro-L-gulonate + ATP → 3-keto-L-gulonate-6-phosphate + H+ + ADP | cytoplasm | 2.7.1.53 | lyxK | -
DTARTD: D(-)-tartrate dehydratase | D-tartrate → Oxaloacetate + H2O | cytoplasm | 4.2.1.81 | fumB | -
FCI: L-fucose isomerase | L-Fucose ⇌ L-fuculose | cytoplasm | 5.3.1.3 | fucI | -
FCLK: L-fuculokinase | L-fuculose + ATP → ADP + H+ + L-Fuculose 1-phosphate | cytoplasm | 2.7.1.51 | fucK | -
FFSD: beta-fructofuranosidase | H2O + Sucrose 6-phosphate → D-Fructose + D-Glucose 6-phosphate | cytoplasm | 3.2.1.26 | - | -
FRUK: fructose-1-phosphate kinase | D-Fructose 1-phosphate + ATP → ADP + H+ + D-Fructose 1,6-bisphosphate | cytoplasm | 2.7.1.56 | fruK | -
FRULYSE: fructoselysine 3-epimerase | psicoselysine ⇌ fructoselysine | cytoplasm | - | frlC | -
FRULYSK: Fructoselysine Kinase | fructoselysine + ATP → ADP + H+ + fructoselysine Phosphate | cytoplasm | - | frlD | -
G2PP: glycerol-2-phosphate phosphatase | Glycerol 2-phosphate + H2O → Phosphate + Glycerol | cytoplasm | 3.1.3.19 | suhB | -
G2PPpp: glycerol 2-phosphate phosphatase (periplasmic) | Glycerol 2-phosphate + H2O → Glycerol + Phosphate | periplasm | 3.1.3.19 | aphA | -
GALCTD: galactarate dehydratase | D-Galactarate → 5-Dehydro-4-deoxy-D-glucarate + H2O | cytoplasm | 4.2.1.42 | garD | -
GLCRAL: 5-dehydro-4-deoxyglucarate aldolase | 5-Dehydro-4-deoxy-D-glucarate → 2-Hydroxy-3-oxopropanoate + Pyruvate | cytoplasm | 4.1.2.20 | garL | -
HPYRI: hydroxypyruvate isomerase | Hydroxypyruvate ⇌ 2-Hydroxy-3-oxopropanoate | cytoplasm | 5.3.1.22 | hyi | -
TRSARr: tartronate semialdehyde reductase | 2-Hydroxy-3-oxopropanoate + H+ + NADH ⇌ NAD+ + (R)-Glycerate | cytoplasm | 1.1.1, 1.1.1.60 | glxR or garR | -
GALCTLO: L-galactonate oxidoreductase | NAD+ + L-Galactonate → NADH + H+ + D-Tagaturonate | cytoplasm | 1.1.1. | lgoD | -
GUI2: glucuronate isomerase (D-galacturonate) | D-Galacturonate ⇌ D-Tagaturonate | cytoplasm | 5.3.1.12 | uxaC | -
TAGURr: tagaturonate reductase | NAD+ + D-Altronate ⇌ NADH + H+ + D-Tagaturonate | cytoplasm | 1.1.1.58 | uxaB | -
GALCTND: galactonate dehydratase | D-Galactonate → 2-Dehydro-3-deoxy-D-galactonate + H2O | cytoplasm | 4.2.1.140, 4.2.1.6 | dgoD | -
DDGALK: 2-dehydro-3-deoxygalactonokinase | ATP + 2-Dehydro-3-deoxy-D-galactonate → ADP + 2-Dehydro-3-deoxy-D-galactonate 6-phosphate + H+ | cytoplasm | 2.7.1.178, 2.7.1.58 | dgoK | -
GALM2pp: aldose-1-epimerase | beta D-Galactose → D-Galactose | periplasm | 5.1.3.3 | galM | -
GALS3: a-galactosidase (melibiose) | Melibiose + H2O → D-Galactose + D-Glucose | cytoplasm | 3.2.1.22 | melA | -
GALKr: galactokinase | ATP + D-Galactose ⇌ ADP + alpha-D-Galactose 1-phosphate + H+ | cytoplasm | 2.7.1.6 | wcaK or galK | -
GLCRD: glucarate dehydratase | D-Glucarate → 5-Dehydro-4-deoxy-D-glucarate + H2O | cytoplasm | 4.2.1.40 | gudX or gudD | -
GLTPD: Galactitol-1-phosphate dehydrogenase | NAD+ + Galactitol 1-phosphate ⇌ D-Tagatose 6-phosphate + H+ + NADH | cytoplasm | 1.1.1.251, 1.1.1. | gatD | -
PFK_2: Phosphofructokinase | D-Tagatose 6-phosphate + ATP → ADP + H+ + D-Tagatose 1,6-biphosphate | cytoplasm | 2.7.1.11, 2.7.1.144, 2.7.1.56 | pfkA | -
GUI1: glucuronate isomerase (D-glucuronate) | D-Glucuronate ⇌ D-Fructuronate | cytoplasm | 5.3.1.12 | uxaC | -
MANAO: Mannonate oxidoreductase | D-Mannonate + NAD+ ⇌ D-Fructuronate + H+ + NADH | cytoplasm | 1.1.1.57 | uxuB | -
HPYRRx: Hydroxypyruvate reductase (NADH) | NADH + H+ + Hydroxypyruvate → NAD+ + (R)-Glycerate | cytoplasm | 1.1.1.26, 1.1.1.29, 1.1.1.81 | ghrA or ghrB | -
HPYRRy: Hydroxypyruvate reductase (NADPH) | NADPH + H+ + Hydroxypyruvate → NADP+ + (R)-Glycerate | cytoplasm | 1.1.1, 1.1.1.79, 1.1.1.81 | ghrA or ghrB | -
LACZ: b-galactosidase | Lactose + H2O → D-Glucose + D-Galactose | cytoplasm | 3.2.1.108, 3.2.1.23 | lacZ | -
LACZpp: b-galactosidase | Lactose + H2O → D-Galactose + D-Glucose | periplasm | 3.2.1.108, 3.2.1.23 | bglX | -
LYXI: Lyxose isomerase | L-Lyxose → L-Xylulose | cytoplasm | 5.3.1.- | rhaA | -
XYLK2: L-xylulokinase | ATP + L-Xylulose → ADP + L-Xylulose 5-phosphate + H+ | cytoplasm | 2.7.1.53 | araB or lyxK | -
MALDDH: malate decarboxylating oxidoreductase (decarboxylating) | NAD+ + D-Malate → NADH + CO2 + Pyruvate | cytoplasm | 1.1.1.83 | dmlA | -
MANPGH: 2-O-alpha-mannosyl-6-phosphate-D-glycerate hydrolase | H2O + 2(alpha-D-Mannosyl-6-phosphate)-D-glycerate → (R)-Glycerate + D-Mannose 6-phosphate | cytoplasm | 3.2.1.170 | mngB | -
MN6PP: mannose 6-phosphate phosphatase | H2O + D-Mannose 6-phosphate → Phosphate + D-Mannose | cytoplasm | - | ybiV | -
HEX4: hexokinase (D-mannose:ATP) | ATP + D-Mannose → ADP + H+ + D-Mannose 6-phosphate | cytoplasm | 2.7.1.1, 2.7.1.7 | - | -
PMANM: phosphomannomutase | D-Mannose 1-phosphate ⇌ D-Mannose 6-phosphate | cytoplasm | 5.4.2.8 | cpsG | -
MNNH: D-mannonate hydrolyase | D-Mannonate → 2-Dehydro-3-deoxy-D-gluconate + H2O | cytoplasm | 4.2.1.8 | uxuA | -
OBTFL: 2-Oxobutanoate formate lyase | 2-Oxobutanoate + CoA → Propanoyl-CoA + Formate | cytoplasm | 2.3.1, 2.3.1.54 | ((pflA and pflB) and grcA) or (pflA and pflB) or (pflA and tdcE) | -
FORCT: Formyl-CoA Transferase | Oxalate + Formyl-CoA ⇌ Oxalyl-CoA + Formate | cytoplasm | 2.8.3.16 | frc | -
OXCDC: Oxalyl-CoA decarboxylase | Oxalyl-CoA + H+ → Formyl-CoA + CO2 | cytoplasm | 4.1.1.8 | oxc | -
PGLYCP: Phosphoglycolate phosphatase | 2-Phosphoglycolate + H2O → Phosphate + Glycolate | cytoplasm | 3.1.3.18 | gph | -
GLYCTO2: Glycolate oxidase | Glycolate + Ubiquinone-8 → Ubiquinol-8 + Glyoxylate | cytoplasm | - | glcD and glcF and glcE | -
GLYCTO3: Glycolate oxidase | Glycolate + Menaquinone 8 → Glyoxylate + Menaquinol 8 | cytoplasm | - | glcD and glcF and glcE | -
GLYCTO4: Glycolate oxidase | Glycolate + 2-Demethylmenaquinone 8 → 2-Demethylmenaquinol 8 + Glyoxylate | cytoplasm | - | glcD and glcF and glcE | -
PHYTSpp: Phytase (periplasm) | 6 H2O + myo-Inositol hexakisphosphate → myo-Inositol + 6 Phosphate | periplasm | - | appA | -
PPM2: phosphopentomutase 2 (deoxyribose) | 2-Deoxy-D-ribose 1-phosphate ⇌ 2-Deoxy-D-ribose 5-phosphate | cytoplasm | 5.4.2.7 | deoB | -
DRPA: deoxyribose-phosphate aldolase | 2-Deoxy-D-ribose 5-phosphate → Glyceraldehyde 3-phosphate + Acetaldehyde | cytoplasm | 4.1.2.4 | deoC | -
PPPNDO: Phenylpropanoate Dioxygenase | NADH + H+ + Phenylpropanoate + O2 → NAD+ + cis-3-(3-carboxyethyl)-3,5-cyclohexadiene-1,2-diol | cytoplasm | 1.14.12.19 | hcaE and hcaF and hcaC and hcaD | -
DHPPD: 2,3-dihydroxyphenylpropionate dehydrogenase | cis-3-(3-carboxyethyl)-3,5-cyclohexadiene-1,2-diol + NAD+ → NADH + 3-(2,3-Dihydroxyphenyl)propanoate + H+ | cytoplasm | 1.3.1.87 | hcaB | -
R1PK: ribose 1-phosphokinase | alpha-D-Ribose 1-phosphate + ATP → ADP + D-Ribose 1,5-bisphosphate + H+ | cytoplasm | - | - | -
R15BPK: ribose-1,5-bisphosphokinase | ATP + D-Ribose 1,5-bisphosphate → ADP + 5-Phospho-alpha-D-ribose 1-diphosphate | cytoplasm | 2.7.4.23 | phnN | -
R5PPpp: ribose 5-phosphate phosphatase | H2O + alpha-D-Ribose 5-phosphate → Phosphate + D-Ribose | periplasm | - | aphA | -
RMI: L-rhamnose isomerase | L-Rhamnose ⇌ L-Rhamnulose | cytoplasm | 5.3.1.14 | rhaA | -
RMK: rhamnulokinase | ATP + L-Rhamnulose → L-Rhamnulose 1-phosphate + ADP + H+ | cytoplasm | 2.7.1.5 | rhaB | -
TARTD: L(+)-tartrate dehydratase | L-tartrate → H2O + Oxaloacetate | cytoplasm | 4.2.1.32 | ttdA and ttdB | -
TAUDO: Taurine dioxygenase | O2 + Taurine + 2-Oxoglutarate → Aminoacetaldehyde + H+ + CO2 + Succinate + Sulfite | cytoplasm | 1.14.11.17 | tauD | -
TREHpp: alpha,alpha-trehalase (periplasm) | Trehalose + H2O → 2 D-Glucose | periplasm | 3.2.1.28 | treA | -
UACGALPpp: UDP-N-acetyl-D-galactosamine pyrophosphohydrolase (periplasm) | H2O + UDP-N-acetyl-D-galactosamine → UMP + 2 H+ + N-Acetyl-D-galactosamine 1-phosphate | periplasm | 3.6.1.45 | ushA | -
ACGAL1PPpp: N-acetyl-D-galactosamine 1-phosphatase (periplasm) | H2O + N-Acetyl-D-galactosamine 1-phosphate → N-Acetyl-D-galactosamine + Phosphate | periplasm | 3.1.3.10 | - | -
UACGAMPpp: UDP-N-acetyl-D-glucosamine pyrophosphohydrolase (periplasm) | H2O + UDP-N-acetyl-D-glucosamine → N-Acetyl-D-glucosamine 1-phosphate + 2 H+ + UMP | periplasm | 3.6.1.45 | ushA | -
ACGAM1PPpp: N-acetyl-D-glucosamine 1-phosphatase (periplasm) | N-Acetyl-D-glucosamine 1-phosphate + H2O → Phosphate + N-Acetyl-D-glucosamine | periplasm | 3.1.3.10 | - | -
UDPGALPpp: UDPgalactose pyrophosphohydrolase | H2O + UDPgalactose → alpha-D-Galactose 1-phosphate + UMP + 2 H+ | periplasm | 3.6.1.45 | ushA | -
GAL1PPpp: D-galactose 1-phosphatase | alpha-D-Galactose 1-phosphate + H2O → D-Galactose + Phosphate | periplasm | 3.1.3.94 | agp | -
UDPGPpp: UDPglucose pyrophosphohydrolase | UDPglucose + H2O → D-Glucose 1-phosphate + UMP + 2 H+ | periplasm | 3.6.1.45, 3.6.1.8, 3.6.1.9 | ushA | -
UGLCURPpp: UDP-D-glucuronate pyrophosphohydrolase (periplasm) | H2O + UDP-D-glucuronate → D-Glucuronate 1-phosphate + UMP + 2 H+ | periplasm | - | ushA | -
GUR1PPpp: Glucuronate 1-phosphate phosphatase (periplasm) | D-Glucuronate 1-phosphate + H2O → D-Glucuronate + Phosphate | periplasm | - | - | -
URIH: Uridine hydrolase | Uridine + H2O → D-Ribose + Uracil | cytoplasm | 3.2.2.3 | rihB or rihA or rihC | -
XYLI1: xylose isomerase | D-Xylose ⇌ D-Xylulose | cytoplasm | 5.3.1.5 | xylA | -
XYLK: xylulokinase | D-Xylulose + ATP → ADP + H+ + D-Xylulose 5-phosphate | cytoplasm | 2.7.1.17 | araB or xylB | -
GGGABADr: gamma-glutamyl-gamma aminobutyric acid dehydrogenase | gamma-glutamyl-gamma-butyraldehyde + NADP+ + H2O ⇌ NADPH + gamma-glutamyl-gamma aminobutyric acid + 2 H+ | cytoplasm | 1.2.1.- | puuC | -
GGGABAH: gamma-glutamyl-gamma-aminobutyric acid hydrolase | H2O + gamma-glutamyl-gamma aminobutyric acid → 4-Aminobutanoate + L-Glutamate | cytoplasm | 3.5.1.94 | puuD | -
GGPTRCS: gamma glutamyl putrescine synthase | Putrescine + L-Glutamate + ATP → Phosphate + H+ + gamma-glutamyl-putrescine + ADP | cytoplasm | 6.3.1.11 | puuA | -
GGPTRCO: gamma glutamyl putrescine oxidase | gamma-glutamyl-putrescine + O2 + H2O → Hydrogen peroxide + Ammonium + gamma-glutamyl-gamma-butyraldehyde | cytoplasm | - | puuB | -